ammonia assimilation cycle III in an organism or community that the file does not name
Subsystem of GCA_006742065.1 (dienerlab/2026_strain_course), a genome-scale metabolic model of an organism or community that the file does not name. It holds 8 reactions and 11 genes.

1. L-Asparagine amidohydrolase, EC 3.5.1.38, 3.5.1.1
   H2O + L-Asparagine -> NH3 + L-Aspartate  (cytosol)
   Genes: AP019716_1_1040
   KEGG R00485; MetaNetX MNXR96056

2. L-Aspartate ammonia-lyase, EC 4.3.1.1
   L-Aspartate -> NH3 + Fumarate  (cytosol)
   Genes: AP019716_1_1040 or AP019716_1_2551
   KEGG R00490; MetaNetX MNXR96099

3. D-Glutamine amidohydrolase, EC 3.5.1.38, 3.5.1.1
   H2O + D-Glutamine -> NH3 + D-Glutamate  (cytosol)
   Genes: AP019716_1_1040
   KEGG R01579; MetaNetX MNXR107063

4. glutamine synthetase, putative, EC 6.3.1.2
   NH3 + ATP + Undecaprenyl-diphospho-N-acetylmuramoyl-(N-acetylglucosamine)-L-alanyl-D-glutamyl-L-lysyl-D-alanyl-D-alanine -> Phosphate + H+ + ADP + Undecaprenyl-diphospho-N-acetylmuramoyl-(N-acetylglucosamine)-L-alanyl-D-glutaminyl-L-lysyl-D-alanyl-D-alanine  (cytosol)
   Genes: AP019716_1_2059 or AP019716_1_2733

5. glutamine synthetase, putative, EC 6.3.1.2
   NH3 + ATP + Undecaprenyl-diphospho-N-acetylmuramoyl--N-acetylglucosamine-L-ala-D-glu-meso-2-6-diaminopimeloyl-D-ala-D-ala -> Phosphate + H+ + ADP + Undecaprenyl-diphospho-N-acetylmuramoyl-(N-acetylglucosamine)-L-alanyl-D-glutaminyl-meso-2,6-diaminopimeloyl-D-alanyl-D-alanine  (cytosol)
   Genes: AP019716_1_2059 or AP019716_1_2733

6. L-Glutamate:NADP+ oxidoreductase (deaminating), EC 1.4.1.3, 1.4.1.4
   H2O + NADP + L-Glutamate <-> H+ + NH3 + NADPH + 2-Oxoglutarate  (cytosol)
   Genes: ((AP019716_1_2730 or AP019716_1_2813 or AP019716_1_2826 or AP019716_1_3420 or AP019716_1_749) and AP019716_1_2731) or AP019716_1_602
   KEGG R00248; MetaNetX MNXR100086

7. L-Glutamate:ammonia ligase (ADP-forming), EC 6.3.1.2
   NH3 + ATP + L-Glutamate -> Phosphate + H+ + ADP + L-Glutamine  (cytosol)
   Genes: AP019716_1_2059 or AP019716_1_2733
   KEGG R00253; MetaNetX MNXR100024

8. L-Glutamine amidohydrolase, EC 3.5.1.38, 3.5.1.1
   H2O + L-Glutamine -> NH3 + L-Glutamate  (cytosol)
   Genes: AP019716_1_1040
   KEGG R00256; MetaNetX MNXR100030

Genes: AP019716_1_2730, AP019716_1_2813, AP019716_1_2826, AP019716_1_3420, AP019716_1_749, AP019716_1_2731, AP019716_1_602, AP019716_1_2059, AP019716_1_2733, AP019716_1_1040, AP019716_1_2551